Glycerolipid metabolism in Intestinibacter bartlettii (metagenomic species pangenome msp_0621)
Subsystem of Gut microbiome atlas model msp_0621, a genome-scale metabolic model of Intestinibacter bartlettii (metagenomic species pangenome msp_0621). It holds 14 reactions.
The model file names no subsystems; reactions are grouped by the subsystem or pathway that their identifiers have in BiGG, VMH, KEGG or MetaCyc, so a group may be only a fragment of its pathway.

- NADH + H+ + Glycerone => NAD + Glycerol in the cytosol. Glycerol:NAD+ oxidoreductase (EC 1.1.1.6), no gene assigned.
- ATP + Glycerol => ADP + Glycerol-3-phosphate in the cytosol. ATP:glycerol 3-phosphotransferase (EC 2.7.1.30), no gene assigned.
- Glycerol-3-phosphate + Acyl-CoA => CoA + 1-Acyl-sn-glycerol 3-phosphate in the cytosol. acyl-CoA:sn-glycerol-3-phosphate 1-O-acyltransferase (EC 2.3.1.15), no gene assigned.
- 1-Acyl-sn-glycerol 3-phosphate + Acyl-CoA => CoA + 1,2-diacyl-sn-glycerol 3-phosphate in the cytosol. 1-acylglycerol-3-phosphate O-acyltransferase (EC 2.3.1.51), no gene assigned.
- NADH + H+ + D-Glyceraldehyde => NAD + Glycerol in the cytosol. Glycerol:NAD+ oxidoreductase (EC 1.1.1.1, 1.1.1.2, 1.1.1.21, 1.1.1.72), no gene assigned.
- NADPH + H+ + D-Glyceraldehyde => NADP + Glycerol in the cytosol. Glycerol:NADP+ oxidoreductase (EC 1.1.1.1, 1.1.1.2, 1.1.1.21, 1.1.1.72), no gene assigned.
- H2O + NAD + D-Glyceraldehyde => NADH + 2 H+ + Glycerate in the cytosol. D-Glyceraldehyde:NAD+ oxidoreductase (EC 1.2.1.3), no gene assigned.
- H2O + DGDG => Galactose + MGDG in the cytosol. Digalactosyl-diacylglycerol galactohydrolase (EC 3.2.1.22), no gene assigned.
- H2O + Glyceride => Carboxylic acid + H+ + Glycerol in the cytosol. Glycerol-ester acylhydrolase (EC 3.1.1.23, 3.1.1.79), no gene assigned.
- ATP + 1,2-Diacyl-sn-glycerol => ADP + 1,2-diacyl-sn-glycerol 3-phosphate in the cytosol. ATP:1,2-diacylglycerol 3-phosphotransferase (EC 2.7.1.107), no gene assigned.
- H2O + 1,2-Diacyl-sn-glycerol => Carboxylic acid + H+ + Glyceride in the cytosol. 1,2-Diacyl-sn-glycerol acylhydrolase (EC 3.1.1.3, 3.1.1.79), no gene assigned.
- UDP-glucose + 1,2-Diacyl-sn-glycerol <=> UDP + Glcbeta1->3acyl2Gro in the cytosol. UDPglucose:1,2-diacylglycerol 3-D-glucosyltransferase (EC 2.4.1.157), no gene assigned.
- UDP-glucose + Glcbeta1->3acyl2Gro <=> UDP + Diglucosyl-diacylglycerol in the cytosol. Diglucosyl diacylglycerol synthase (EC 2.4.1.-), no gene assigned.
- Phosphatidylglycerol + Diglucosyl-diacylglycerol <=> 1,2-Diacyl-sn-glycerol + Glycerophosphoglycoglycerolipid in the cytosol. Phosphatidylglycerol:membrane-derived-oligosaccharide-D-glucose (EC 2.7.8.20), no gene assigned.